AGORA2 Prevotella timonensis CRIS 5C B1: Glycolysis/gluconeogenesis
Organism: Prevotella timonensis CRIS 5C B1
24 reactions and 26 genes.
Reactions are grouped by the subsystem they have in other AGORA2 strains.

1. Enolase (ENO), EC 4.2.1.11
   D-Glycerate 2-phosphate <=> H2O + Phosphoenolpyruvate  (cytoplasm)
   Genes: 679189.3.1842_3.peg
   Rhea 10167; KEGG R00658; MetaNetX MNXR97932

2. Pyruvate Kinase (PYK), EC 2.7.1.40
   ADP + H+ + Phosphoenolpyruvate => ATP + Pyruvate  (cytoplasm)
   Genes: 679189.3.2058_36.peg
   Rhea 18160; KEGG R00200; MetaNetX MNXR103371

3. Pyruvate,phosphate dikinase. (PPDK), EC 2.7.9.1
   ATP + phosphate + Pyruvate => AMP + H+ + Phosphoenolpyruvate + Diphosphate  (cytoplasm)
   Genes: g.2933.peg.970
   MetaNetX MNXR4389

4. phosphoenolpyruvate synthase (PPS), EC 2.7.9.2
   ATP + H2O + Pyruvate => AMP + 2 H+ + Phosphoenolpyruvate + phosphate  (cytoplasm)
   Genes: g.2933.peg.2023
   MetaNetX MNXR4414

5. fructose-1-phosphate kinase (FRUK), EC 2.7.1.56
   ATP + D-Fructose 1-phosphate => ADP + D-Fructose 1,6-bisphosphate + H+  (cytoplasm)
   Genes: g.2933.peg.720
   MetaNetX MNXR2301

6. Fructose-Bisphosphate Aldolase (FBA), EC 4.1.2.13
   D-Fructose 1,6-bisphosphate <=> Dihydroxyacetone phosphate + Glyceraldehyde 3-phosphate  (cytoplasm)
   Genes: 679189.3.737_5.peg
   Rhea 14732; KEGG R01068; MetaNetX MNXR99459

7. Triose-Phosphate Isomerase (TPI), EC 5.3.1.1
   Dihydroxyacetone phosphate <=> Glyceraldehyde 3-phosphate  (cytoplasm)
   Genes: 679189.3.658_45.peg
   KEGG R01015; MetaNetX MNXR104918

8. Glyceraldehyde-3-Phosphate Dehydrogenase (GAPD), EC 1.2.1.12, 1.2.1.59
   Glyceraldehyde 3-phosphate + NAD+ + phosphate <=> 3-Phospho-D-glyceroyl phosphate + H+ + NADH  (cytoplasm)
   Genes: 679189.3.59_11.peg
   Rhea 10303; KEGG R01061; MetaNetX MNXR100040

9. Diphosphoglyceromutase (DPGM), EC 5.4.2.4
   3-Phospho-D-glyceroyl phosphate <=> 2,3-bisphosphonato-D-glycerate(5-) + H+  (cytoplasm)
   Genes: g.2933.peg.1882
   MetaNetX MNXR97765

10. Phosphoglycerate Kinase (PGK), EC 2.7.2.3
   3-Phospho-D-glycerate + ATP <=> 3-Phospho-D-glyceroyl phosphate + ADP  (cytoplasm)
   Genes: 679189.3.107_30.peg
   Rhea 14804; KEGG R01512; MetaNetX MNXR102538

11. Fructose-Bisphosphatase (FBP), EC 3.1.3.11
   D-Fructose 1,6-bisphosphate + H2O => D-Fructose 6-phosphate + phosphate  (cytoplasm)
   Genes: 679189.3.1911_9.peg
   MetaNetX MNXR99465

12. beta-D-Glucose 6-phosphate ketol-isomerase (G6PI3), EC 5.3.1.9
   beta-D-glucose 6-phosphate <=> D-Fructose 6-phosphate  (cytoplasm)
   Genes: g.2933.peg.447
   MetaNetX MNXR82946

13. Phosphofructokinase (PFK), EC 2.7.1.11
   ATP + D-Fructose 6-phosphate => ADP + D-Fructose 1,6-bisphosphate + H+  (cytoplasm)
   Genes: 679189.3.2200_22.peg
   MetaNetX MNXR102507

14. Pyrophosphate--fructose 6-phosphate 1-phosphotransferase, beta subunit (EC 2.7.1.90) (PFK(ppi))
   D-Fructose 6-phosphate + Diphosphate => D-Fructose 1,6-bisphosphate + H+ + phosphate  (cytoplasm)
   Genes: 679189.3.89_26.peg
   MetaNetX MNXR83628

15. Glucose-6-Phosphate Isomerase (PGI), EC 5.3.1.9
   D-Glucose 6-phosphate <=> D-Fructose 6-phosphate  (cytoplasm)
   Genes: 679189.3.1487_27.peg
   MetaNetX MNXR102535

16. aldose 1-epimerase (glucose), reversible (GALM1r), EC 5.1.3.3
   beta D-glucose <=> D-glucose  (cytoplasm)
   Genes: g.2933.peg.1908 or g.2933.peg.332
   MetaNetX MNXR93728

17. Hexokinase (D-Glucose:ATP) (HEX1), EC 2.7.1.1, 2.7.1.2
   ATP + D-glucose => ADP + D-Glucose 6-phosphate + H+  (cytoplasm)
   Genes: 679189.3.peg.1354 or 679189.3.peg.786
   Rhea 17828; KEGG R00299; MetaNetX MNXR100612

18. alpha-D-Glucose 6-phosphate ketol-isomerase (G6PI), EC 5.3.1.9
   D-Glucose 6-phosphate <=> beta-D-glucose 6-phosphate  (cytoplasm)
   Genes: g.2933.peg.447
   MetaNetX MNXR69084

19. phosphoglucomutase (PGMT2), EC 5.4.2.2
   beta D-Glucose 1-phosphate <=> beta-D-glucose 6-phosphate  (cytoplasm)
   Genes: g.2933.peg.113 or g.2933.peg.113
   MetaNetX MNXR6562

20. Phosphoglucomutase (PGMT), EC 5.4.2.2, 5.4.2.5, 5.4.2.8
   D-Glucose 1-phosphate <=> D-Glucose 6-phosphate  (cytoplasm)
   Genes: g.2933.peg.786 or g.2933.peg.113
   KEGG R08639; MetaNetX MNXR102548

21. ATPD-glucose 6-phosphotransferase (HEXb), EC 2.7.1.1
   ATP + beta D-glucose => ADP + beta-D-glucose 6-phosphate + H+  (cytoplasm)
   Genes: g.2933.peg.134 or g.2933.peg.2177
   MetaNetX MNXR5673

22. pyruvate dehydrogenase (dihydrolipoamide dehydrogenase) (PDHc), EC 1.8.1.4
   dihydrolipoamide + NAD+ => H+ + lipoamide + NADH  (cytoplasm)
   Genes: g.2933.peg.1663
   MetaNetX MNXR55548

23. Phosphofructokinase (PFK_2), EC 2.7.1.11
   ATP + D-Tagatose 6-phosphate => ADP + H+ + D-Tagatose 1,6-biphosphate  (cytoplasm)
   Genes: g.2933.peg.1962 or g.2933.peg.720
   MetaNetX MNXR4173

24. Phosphoglycerate Mutase (PGM), EC 5.4.2.1, 5.4.2.11, 5.4.2.12
   D-Glycerate 2-phosphate <=> 3-Phospho-D-glycerate  (cytoplasm)
   Genes: 679189.3.316_33.peg
   Rhea 15904; KEGG R01518; MetaNetX MNXR102547

Genes: g.2933.peg.1882, 679189.3.1842_3.peg, 679189.3.737_5.peg, 679189.3.1911_9.peg, g.2933.peg.720, g.2933.peg.447, g.2933.peg.1908, g.2933.peg.332, 679189.3.59_11.peg, 679189.3.peg.1354, 679189.3.peg.786, g.2933.peg.134, g.2933.peg.2177, g.2933.peg.1663, 679189.3.2200_22.peg, 679189.3.89_26.peg, g.2933.peg.1962, 679189.3.1487_27.peg, 679189.3.107_30.peg, 679189.3.316_33.peg, g.2933.peg.786, g.2933.peg.113, g.2933.peg.970, g.2933.peg.2023, 679189.3.2058_36.peg, 679189.3.658_45.peg